Peptidoglycan biosynthesis - vog
KEGG pathway vog00550
Organism: vog
Genes are placed on KEGG's reference pathway by orthology. The organism may not use every step.
Only part of this genome's gene assignments is listed here.
Class: Metabolism > Glycan biosynthesis and metabolism

Peptidoglycan is a macromolecule made of long aminosugar strands cross-linked by short peptides. It forms the cell wall in bacteria surrounding the cytoplasmic membrane. The glycan strands are typically comprised of repeating N-acetylglucosamine (GlcNAc) and N-acetylmuramic acid (MurNAc) disaccharides. Each MurNAc is linked to a peptide of three to five amino acid residues. Disaccharide subunits are first assembled on the cytoplasmic side of the bacterial membrane on a polyisoprenoid anchor (lipid I and II). Polymerization of disaccharide subunits by transglycosylases and cross-linking of glycan strands by transpeptidases occur on the other side of the membrane. Bacterial cell wall biosynthesis inhibitors form a major class of antibiotics.

## Genes
* dacB (LCH97_09360): serine-type D-Ala-D-Ala carboxypeptidase/endopeptidase (penicillin-binding protein 4) [K07259; EC 3.4.16.4, 3.4.21.-]
